One subsystem of Lreu_JCM1112 (Lactobacillus_reuteri_MM41A_GEM), a genome-scale metabolic model of Limosilactobacillus reuteri: 4 reactions and 7 genes.
The model file names no subsystems; reactions are grouped by the subsystem or pathway that their identifiers have in BiGG, VMH, KEGG or MetaCyc, so a group may be only a fragment of its pathway.

reaction | equation | compartment | EC | gene rule | PMID
Deoxyadenosine kinase | ATP + Deoxyadenosine => ADP + DAMP + H+ | cytosol | 2.7.1.145, 2.7.1.74, 2.7.1.76 | (LLMG_RS06755_missing or LAR_RS08030) or (LAR_RS06910 or LAR_RS08030) | -
Deoxyguanosine kinase | ATP + Deoxyguanosine => ADP + DGMP + H+ | cytosol | 2.7.1.113, 2.7.1.145, 2.7.1.74 | (LAR_RS08030 or LLMG_RS06755_missing) or (LAR_RS08030 or LAR_RS06910) | -
gnnuc | Guanosine + H2O => Guanine + D-Ribose | cytosol | 3.2.2.1, 3.2.2.8 | LAR_RS08815 or lp_2825_missing or LAR_RS00520 | -
nucleoside diphophate kinase ATPIDP | ATP + IDP <=> ADP + ITP | cytosol | 2.7.4.6 | LAR_RS01050 | -

Genes: LLMG_RS06755_missing, LAR_RS08030, LAR_RS06910, LAR_RS08815, lp_2825_missing, LAR_RS00520, LAR_RS01050

Subsystem: Purine metabolism